AGORA 1.03 Acidaminococcus fermentans DSM 20731: Phenylalanine metabolism
Organism: Acidaminococcus fermentans DSM 20731
11 reactions and 17 genes.

1. 3-deoxy-D-arabino-heptulosonate 7-phosphate synthetase (DDPA), EC 2.5.1.54
   D-Erythrose 4-phosphate + H2O + Phosphoenolpyruvate -> 2-Dehydro-3-deoxy-D-arabino-heptonate 7-phosphate + phosphate  (cytosol)
   Genes: unknown gene and g.2555.peg.2048 and g.2555.peg.498

2. 3-dehydroquinate synthase (DHQS), EC 4.2.3.4
   2-Dehydro-3-deoxy-D-arabino-heptonate 7-phosphate -> 3-Dehydroquinate + phosphate  (cytosol)
   Genes: g.2555.peg.478

3. 3-dehydroquinate dehydratase, irreversible (DHQTi), EC 4.2.1.10
   3-Dehydroquinate -> 3-Dehydroshikimate + H2O  (cytosol)
   Genes: g.2555.peg.1499

4. shikimate dehydrogenase (SHK3Dr), EC 1.1.1.25, 1.1.1.282
   3-Dehydroshikimate + H+ + NADPH <-> NADP+ + Shikimate  (cytosol)
   Genes: g.2555.peg.897 or g.2555.peg.1049

5. shikimate kinase (SHKK), EC 2.7.1.71
   ATP + Shikimate -> ADP + H+ + Shikimate 5-phosphate  (cytosol)
   Genes: 591001.3.peg.1591

6. 3-phosphoshikimate 1-carboxyvinyltransferase (PSCVT), EC 2.5.1.19
   Phosphoenolpyruvate + Shikimate 5-phosphate <-> 5-O-(1-Carboxyvinyl)-3-phosphoshikimate + phosphate  (cytosol)
   Genes: 591001.3.peg.1595

7. chorismate synthase (CHORS), EC 4.2.3.5
   5-O-(1-Carboxyvinyl)-3-phosphoshikimate -> chorismate + phosphate  (cytosol)
   Genes: 591001.3.peg.1594

8. chorismate mutase (CHORM), EC 5.4.99.5
   chorismate -> Prephenate  (cytosol)
   Genes: 591001.3.peg.457

9. L-arogenate:2-oxoglutarate aminotransferase (LARGNAT)
   L-Arogenate + Oxaloacetate <-> L-aspartate(1-) + Prephenate  (cytosol)
   Genes: 591001.3.peg.180 or 591001.3.peg.1845 or 591001.3.peg.509 or 591001.3.peg.511 or 591001.3.peg.743 or 591001.3.peg.947

10. prephenate dehydratase (PPNDH), EC 4.2.1.51, 4.2.1.91
   H+ + Prephenate -> CO2 + H2O + keto-phenylpyruvate  (cytosol)
   Genes: 591001.3.peg.1593

11. Phenylalanine Transaminase (PHETA1), EC 2.6.1.1, 2.6.1.5, 2.6.1.57
   2-Oxoglutarate + L-phenylalanine <-> L-glutamate(1-) + keto-phenylpyruvate  (cytosol)
   Genes: 591001.3.peg.947

Genes: 591001.3.peg.457, 591001.3.peg.1594, g.2555.peg.2048, g.2555.peg.498, g.2555.peg.478, g.2555.peg.1499, 591001.3.peg.180, 591001.3.peg.1845, 591001.3.peg.509, 591001.3.peg.511, 591001.3.peg.743, 591001.3.peg.947, 591001.3.peg.1593, 591001.3.peg.1595, g.2555.peg.897, g.2555.peg.1049, 591001.3.peg.1591